Folate Biosynthesis|Folate Biosynthesis (Phoenix Copy) in an organism or community that the file does not name
Subsystem of TBhypometabat3180Balanced (celawson87/reverseEcology), a genome-scale metabolic model of an organism or community that the file does not name. It holds 4 reactions and 2 genes.

1. Tetrahydrofolate:L-glutamate gamma-ligase (ADP-forming) (rxn00689), EC 6.3.2.17
   ATP + L-Glutamate + Tetrahydrofolate -> H+ + Phosphate + ADP + THF-L-glutamate  (cytoplasm)
   Genes: kb|g.234898.CDS.600 and kb|g.234898.CDS.600

2. 5'-nucleotidase (dUMP) (rxn01521), EC 3.1.3.5, 3.1.3.5
   H2O + dUMP -> H+ + Phosphate + Deoxyuridine  (cytoplasm)
   Genes: kb|g.234898.CDS.846

3. 7,8-dihydropteroate:L-glutamate ligase (ADP-forming) (rxn01603), EC 6.3.2.12, 6.3.2.17
   ATP + L-Glutamate + Dihydropteroate -> H+ + Phosphate + ADP + Dihydrofolate  (cytoplasm)
   Genes: kb|g.234898.CDS.600 and kb|g.234898.CDS.600

4. 10-Formyltetrahydrofolate:L-glutamate ligase (ADP-forming) (rxn01210), EC 6.3.2.12, 6.3.2.17
   ATP + L-Glutamate + 10-Formyltetrahydrofolate -> H+ + Phosphate + ADP + 10-Formyl-THF-L-glutamate  (cytoplasm)
   Genes: kb|g.234898.CDS.600 and kb|g.234898.CDS.600